Prevotella_melaninogenica_ATCC_25845_SEED_model (Waschina/gapseqEval): Streptomycin biosynthesis
Organism: Prevotella melaninogenica ATCC 25845
5 reactions and 7 genes.
The model file names no subsystems; reactions are grouped by the subsystem or pathway that their identifiers have in BiGG, VMH, KEGG or MetaCyc, so a group may be only a fragment of its pathway.

1. dTTP:alpha-D-glucose-1-phosphate thymidylyltransferase (rxn01675_c0), EC 2.7.7.24
   Glucose-1-phosphate + TTP <=> PPi + dTDPglucose  (cytosol_0)
   Genes: fig|553174.6.peg.599

2. dTDPglucose 4,6-hydro-lyase (rxn01997_c0), EC 4.2.1.46
   dTDPglucose => H2O + dTDP-4-oxo-6-deoxy-D-glucose  (cytosol_0)
   Genes: fig|553174.6.peg.246 or fig|553174.6.peg.1836

3. dTDP-4-dehydro-6-deoxy-D-glucose 3,5-epimerase (rxn02000_c0), EC 5.1.3.13
   dTDP-4-oxo-6-deoxy-D-glucose <=> dTDP-4-oxo-L-rhamnose  (cytosol_0)
   Genes: fig|553174.6.peg.1638

4. dTDP-6-deoxy-L-mannose:NADP+ 4-oxidoreductase (rxn02003_c0), EC 1.1.1.133
   NADP + dTDP-rhamnose <=> NADPH + H+ + dTDP-4-oxo-L-rhamnose  (cytosol_0)
   Genes: fig|553174.6.peg.902 or fig|553174.6.peg.902

5. ATP:streptomycin 6-phosphotransferase (rxn01593_c0), EC 2.7.1.72
   ATP + Streptomycin <=> ADP + Streptomycin 6-phosphate  (cytosol_0)
   Genes: fig|553174.6.peg.1613 or fig|553174.6.peg.1612

Genes: fig|553174.6.peg.1638, fig|553174.6.peg.246, fig|553174.6.peg.1836, fig|553174.6.peg.599, fig|553174.6.peg.1613, fig|553174.6.peg.1612, fig|553174.6.peg.902